Phenylalanine, tyrosine and tryptophan biosynthesis in Homo sapiens
Subsystem of blankName (saracardoso/Metabolic_Models), a genome-scale metabolic model of Homo sapiens. It holds 106 reactions and 109 genes.

- O2 + phenylalanine + tetrahydrobiopterin → dihydrobiopterin + H2O + tyrosine in the cytosol. MAR03940 (EC 1.14.16.1), encoded by PAH. PMID 3298976, 4074362. Closed in the default model.
- O2 + tetrahydrobiopterin + tyrosine → dihydrobiopterin + H2O + L-dopa in the cytosol. MAR06728 (EC 1.14.16.2), encoded by TH. Closed in the default model.
- L-dopa + SAM → 3-O-methyldopa + H+ + SAH in the cytosol. MAR06730 (EC 2.1.1.6), encoded by COMT or LRRC51 or TOMT. PMID 12075857. Closed in the default model.
- H+ + L-dopa → CO2 + dopamine in the cytosol. MAR06731 (EC 4.1.1.28), encoded by DDC.
- H2O + salsolinol ⇌ acetaldehyde + dopamine in the cytosol. MAR06734, no gene assigned. PMID 8891913, 10556560, 8891913, 10556560, 8891913, 10556560.
- 3-methoxytyramine + acetaldehyde → H2O + N-methylsalsolinol in the cytosol. MAR06765, no gene assigned. PMID 8891913, 10556560, 8891913, 8891913, 10556560, 10556560. Closed in the default model.
- H2O + salsolinol-1-carboxylate ⇌ dopamine + pyruvate in the cytosol. MAR06738, no gene assigned. PMID 10556560, 10556560, 8891914, 8891914, 8891914, 10556560.
- ascorbate + dopamine + O2 → dehydroascorbic acid + H2O + noradrenaline in the cytosol. MAR06741 (EC 1.14.17.1), encoded by DBH.
- 4,6,7-trihydroxy-1,2,3,4-tetrahydroisoquinoline + H2O ⇌ formaldehyde + noradrenaline in the cytosol. MAR06742, no gene assigned. PMID 8891913.
- noradrenaline + SAM → adrenaline + H+ + SAH in the cytosol. MAR06743 (EC 2.1.1.28), encoded by PNMT.
- adrenaline + H2O + O2 → 3,4-dihydroxymandelaldehyde + H2O2 + methylamine in the cytosol. MAR06745 (EC 1.4.3.4), encoded by MAOB or MAOA.
- 3,4-dihydroxymandelaldehyde + H2O + NAD+ → 3,4-dihydroxymandelate + 2 H+ + NADH in the cytosol. MAR06753 (EC 1.2.1.5), encoded by ALDH3B1 or ALDH3A1 or ALDH3B2 or ALDH1A3. PMID 10424772, 11958479, 3466164.
- 3,4-dihydroxymandelate + SAM → H+ + SAH + vanillylmandelate in the cytosol. MAR06755 (EC 2.1.1.6), encoded by COMT or LRRC51 or TOMT. Closed in the default model.
- 3,4-dihydroxymandelaldehyde + H2O + NADP+ → 3,4-dihydroxymandelate + 2 H+ + NADPH in the cytosol. MAR06754 (EC 1.2.1.5), encoded by ALDH3B1 or ALDH3A1 or ALDH3B2 or ALDH1A3. PMID 11790142, 12604221. Closed in the default model.
- 3,4-dihydroxymandelaldehyde + H+ + NADH ⇌ 3,4-dihydroxyphenylethyleneglycol + NAD+ in the cytosol. MAR06756 (EC 1.1.1.1), encoded by ADHFE1 or ADH6 or ADH1A or ADH7 or ADH1B or ADH5 or ADH4 or ADH1C.
- adrenaline + SAM → H+ + L-metanephrine + SAH in the cytosol. MAR06746 (EC 2.1.1.6), encoded by COMT or LRRC51 or TOMT.
- H2O + L-metanephrine + O2 → 3-methoxy-4-hydroxyphenylglycolaldehyde + H2O2 + methylamine in the cytosol. MAR06747 (EC 1.4.3.4), encoded by MAOB or MAOA. Closed in the default model.
- 3-methoxy-4-hydroxyphenylglycolaldehyde + H2O + NAD+ → 2 H+ + NADH + vanillylmandelate in the cytosol. MAR06748 (EC 1.2.1.5), encoded by ALDH3B1 or ALDH3A1 or ALDH3B2 or ALDH1A3. PMID 17379813, 18621017.
- 3-methoxy-4-hydroxyphenylglycolaldehyde + H2O + NADP+ → 2 H+ + NADPH + vanillylmandelate in the cytosol. MAR06749 (EC 1.2.1.5), encoded by ALDH3B1 or ALDH3A1 or ALDH3B2 or ALDH1A3. PMID 17379813, 18621017. Closed in the default model.
- noradrenaline + SAM → H+ + normetanephrine + SAH in the cytosol. MAR06750 (EC 2.1.1.6), encoded by COMT or LRRC51 or TOMT.
- H2O + normetanephrine + O2 → 3-methoxy-4-hydroxyphenylglycolaldehyde + H+ + H2O2 + NH3 in the cytosol. MAR06751 (EC 1.4.3.4), encoded by MAOB or MAOA.
- H2O + noradrenaline + O2 → 3,4-dihydroxymandelaldehyde + H+ + H2O2 + NH3 in the cytosol. MAR06752 (EC 1.4.3.4), encoded by MAOB or MAOA.
- dopamine + H2O + O2 → 3,4-dihydroxyphenylacetaldehyde + H+ + H2O2 + NH3 in the cytosol. MAR06758 (EC 1.4.3.4, 1.4.3.6, 1.4.3.21, 1.4.3.22), encoded by AOC1 or MAOB or AOC3 or AOC2 or MAOA.
- 3,4-dihydroxyphenylacetaldehyde + H2O + NAD+ → 3,4-dihydroxyphenylacetate + 2 H+ + NADH in the cytosol. MAR06760 (EC 1.2.1.5), encoded by ALDH3B1 or ALDH3A1 or ALDH3B2 or ALDH1A3.
- 3,4-dihydroxyphenylacetate + SAM → H+ + homovanillate + SAH in the cytosol. MAR06762 (EC 2.1.1.6), encoded by COMT or LRRC51 or TOMT.
- 3,4-dihydroxyphenylacetaldehyde + H2O + NADP+ → 3,4-dihydroxyphenylacetate + 2 H+ + NADPH in the cytosol. MAR06761 (EC 1.2.1.5), encoded by ALDH3B1 or ALDH3A1 or ALDH3B2 or ALDH1A3. Closed in the default model.
- dopamine + SAM → 3-methoxytyramine + H+ + SAH in the cytosol. MAR06763 (EC 2.1.1.6), encoded by COMT or LRRC51 or TOMT.
- 3-methoxytyramine + H2O + O2 → 3-methoxy-4-hydroxyphenylacetaldehyde + H+ + H2O2 + NH3 in the cytosol. MAR06764 (EC 1.4.3.4), encoded by MAOB or MAOA. Closed in the default model.
- 3-methoxy-4-hydroxyphenylacetaldehyde + H2O + NAD+ → 2 H+ + homovanillate + NADH in the cytosol. MAR06766 (EC 1.2.1.5), encoded by ALDH3B1 or ALDH3A1 or ALDH3B2 or ALDH1A3. PMID 17379813, 18621017. Closed in the default model.
- 3-methoxy-4-hydroxyphenylacetaldehyde + H2O + NADP+ → 2 H+ + homovanillate + NADPH in the cytosol. MAR06767 (EC 1.2.1.5), encoded by ALDH3B1 or ALDH3A1 or ALDH3B2 or ALDH1A3. PMID 1898068. Closed in the default model.
- dopamine + H2O2 → dopamine-O-quinone + 2 H2O in the cytosol. MAR06808 (EC 1.11.1.7), encoded by PRDX6 or EPX or PXDN or PXDNL or LPO. PMID 9164836. Closed in the default model.
- dopamine-O-quinone + H2O2 → dopaminochrome + H+ + 2 H2O in the cytosol. MAR06813 (EC 1.11.1.7, 1.11.1.8, 1.11.2.2), encoded by MPO or TPO or PRDX6 or EPX or LPO. Closed in the default model.
- dopaminochrome + H+ + NADPH → leukoaminochrome + NADP+ in the cytosol. MAR06817 (EC 1.6.5.5), encoded by CRYZ. PMID 9164836. Closed in the default model.
- 2 H+ + O2 + tyrosine → H2O + L-dopa in the cytosol. MAR06729 (EC 1.14.18.1), encoded by TYR. Closed in the default model.
- AKG + tyrosine → 4-hydroxyphenylpyruvate + glutamate in the cytosol. MAR06768 (EC 2.6.1.1, 2.6.1.5, 2.6.1.57), encoded by GOT1 or GOT2 or TAT. PMID 15865, 3207426, 4396841, 7719646, 7999802.
- 4-hydroxyphenylpyruvate + O2 → CO2 + homogentisate in the cytosol. MAR06772 (EC 1.13.11.27), encoded by HPD. PMID 2014797, 3037254, 4627454. Closed in the default model.
- homogentisate + O2 → 4-maleylacetoacetate + H+ in the cytosol. MAR06774 (EC 1.13.11.5), encoded by HGD. PMID 7705358, 9244427.
- 4-maleylacetoacetate → fumarylacetoacetate in the cytosol. MAR06776 (EC 5.2.1.2), encoded by GSTZ1.
- fumarylacetoacetate + H2O → acetoacetate + fumarate + H+ in the cytosol. MAR06778 (EC 3.7.1.2), encoded by FAH. PMID 8364576.
- 4-hydroxyphenylpyruvate + H+ + NADH → 4-hydroxyphenyllactate + NAD+ in the cytosol. MAR06782 (EC 1.1.1.222, 1.1.1.237), no gene assigned.
- 4-hydroxyphenyllactate → 4-coumarate + H2O in the cytosol. MAR06783, no gene assigned.
- 4-coumarate + ATP + CoA → 4-coumaroyl-CoA + AMP + PPi in the cytosol. MAR06784 (EC 6.2.1.12), no gene assigned. Closed in the default model.
- 4-coumaroyl-CoA + CoA + H2O + NAD+ → 4-hydroxybenzoyl-CoA + acetyl-CoA + H+ + NADH in the cytosol. MAR06785, no gene assigned. Closed in the default model.
- 4-hydroxybenzoyl-CoA + H2O → 4-hydroxybenzoate + CoA + H+ in the cytosol. MAR06786 (EC 3.1.2.23), no gene assigned. Closed in the default model.
- 4-hydroxy-2-quinolinecarboxylic acid + glutamate + H2O ⇌ AKG + kynurenine in the cytosol. MAR04222 (EC 2.6.1.7), encoded by AADAT or KYAT3 or KYAT1. PMID 10756023, 10756023.
- 3-hydroxy-L-kynurenine + AKG → 4-(2-amino-3-hydroxyphenyl)-2,4-dioxobutanoate + glutamate in the cytosol. MAR04244 (EC 2.6.1.7), encoded by AADAT or KYAT3 or KYAT1. PMID 1017797. Closed in the default model.
- 4-(2-amino-3-hydroxyphenyl)-2,4-dioxobutanoate → H2O + xanthurenate in the cytosol. MAR04245, no gene assigned. PMID 18124509, 6027578. Closed in the default model.
- 3-hydroxy-L-kynurenine + AKG ⇌ glutamate + H2O + xanthurenate in the cytosol. MAR04246 (EC 2.6.1.7), encoded by AADAT or KYAT3 or KYAT1. PMID 10559215, 8908429.
- AKG + phenylalanine ⇌ glutamate + phenylpyruvate in the cytosol. MAR06725 (EC 2.6.1.1, 2.6.1.5, 2.6.1.57), encoded by GOT1 or GOT2 or TAT.
- O2 + phenylpyruvate → 2-hydroxyphenylacetate + CO2 in the cytosol. MAR06726 (EC 1.13.11.27), encoded by HPD.
- H2O + kynurenine → alanine + anthranilate + H+ in the cytosol. MAR04224 (EC 3.7.1.3), encoded by KYNU. PMID 12850267, 2243296, 2732805, 377059, 501446, 6027578, 6466295. Closed in the default model.
- 2 H+ + kynurenine + UDP-glucuronate → 3-hydroxykynurenine-O-beta-D-glucoside + UDP in the cytosol. MAR06720, no gene assigned.
- 3-hydroxykynurenine-O-beta-D-glucoside + NADH → 4-(2-amino-3-hydroxyphenyl)-4-oxobutanoic acid-O-glucoside + NAD+ + NH3 in the cytosol. MAR06721 (EC 3.5.4.-), no gene assigned. PMID 10409626.
- H2O + O2 + tyrosine → 4-hydroxyphenylpyruvate + H+ + H2O2 + NH3 in the cytosol. MAR06770 (EC 1.4.3.2), encoded by IL4I1. PMID 15865, 3207426, 4396841, 7719646, 7999802. Closed in the default model.
- H+ + tyrosine → CO2 + tyramine in the cytosol. MAR06787 (EC 4.1.1.28), encoded by DDC.
- H2O + O2 + tyramine → 4-hydroxyphenylacetaldehyde + H+ + H2O2 + NH3 in the cytosol. MAR06789 (EC 1.4.3.4, 1.4.3.21), encoded by AOC1 or MAOB or AOC3 or AOC2 or MAOA.
- 4-hydroxyphenylacetaldehyde + H2O + NAD+ → 4-hydroxyphenylacetate + 2 H+ + NADH in the cytosol. MAR06790 (EC 1.2.1.5), encoded by ALDH3B1 or ALDH3A1 or ALDH3B2 or ALDH1A3. Closed in the default model.
- 4-hydroxyphenylacetaldehyde + H2O + NADP+ → 4-hydroxyphenylacetate + 2 H+ + NADPH in the cytosol. MAR06791 (EC 1.2.1.5), encoded by ALDH3B1 or ALDH3A1 or ALDH3B2 or ALDH1A3.
- O2 + tyrosine → H2O + L-dopaquinone in the cytosol. MAR06874 (EC 1.14.18.1), encoded by TYR. Closed in the default model.
- 2-carboxy-2,3-dihydro-5,6-dihydroxyindole + L-dopaquinone → L-dopa + L-dopachrome in the cytosol. MAR06876, no gene assigned. PMID 11744399. Closed in the default model.
- L-dopachrome → 5,6-dihydroxyindole-2-carboxylate in the cytosol. MAR06888 (EC 5.3.3.12), encoded by DCT. Closed in the default model.
- O2 + tryptophan → L-formylkynurenine in the cytosol. MAR04214 (EC 1.13.11.11, 1.13.11.52), encoded by IDO1 or TDO2 or IDO2. PMID 10564724, 446865, 7514170.
- H2O + L-formylkynurenine → formate + H+ + kynurenine in the cytosol. MAR04216 (EC 3.5.1.49, 3.5.1.9), encoded by AFMID.
- H2O + L-formylkynurenine → alanine + formylanthranilate + H+ in the cytosol. MAR04218 (EC 3.7.1.3), encoded by KYNU. PMID 11354681, 162555, 17334708, 1772066.
- formylanthranilate + H2O → anthranilate + formate + H+ in the cytosol. MAR04219 (EC 3.5.1.9), encoded by AFMID. PMID 4140137, 4190298.
- 3-hydroxy-L-kynurenine + H2O + NADP+ → H+ + kynurenine + NADPH + O2 in the cytosol. MAR04220 (EC 1.14.13.9), encoded by KMO. Closed in the default model.
- 3-hydroxy-L-kynurenine + H2O → 3-hydroxyanthranilate + alanine in the cytosol. MAR04225 (EC 3.7.1.3), encoded by KYNU.
- 2-amino-3-carboxymuconate semialdehyde + H+ → 2-aminomuconate semialdehyde + CO2 in the cytosol. MAR04231 (EC 4.1.1.45), encoded by ACMSD. PMID 12140278.
- 2-aminomuconate semialdehyde ⇌ H+ + H2O + picolinic acid in the cytosol. MAR04232, no gene assigned. PMID 9291104.
- 2-aminomuconate semialdehyde + H2O + NAD+ → 2-aminomuconate + 2 H+ + NADH in the cytosol. MAR04233 (EC 1.2.1.32), no gene assigned. Closed in the default model.
- 2-aminomuconate + H2O + NADPH → 2-oxoadipate + NADP+ + NH3 in the cytosol. MAR04235 (EC 1.5.1.-), no gene assigned. Closed in the default model.
- glutaryl-CoA + H+ + ubiquinone → CO2 + crotonyl-CoA + ubiquinol in the mitochondria. MAR04242 (EC 1.3.8.6), encoded by GCDH. PMID 3081514.
- FAD + glutaryl-CoA + H+ → CO2 + crotonyl-CoA + FADH2 in the mitochondria. MAR04243 (EC 1.3.8.6), encoded by GCDH.
- H+ + tryptophan → CO2 + tryptamine in the cytosol. MAR06707 (EC 4.1.1.28), encoded by DDC.
- H2O + O2 + tryptamine → H+ + H2O2 + indole-3-acetaldehyde + NH3 in the cytosol. MAR06713 (EC 1.4.3.4, 1.4.3.22), encoded by AOC1 or MAOB or MAOA.
- H2O + indole-3-acetaldehyde + NAD+ → 2 H+ + indoleacetate + NADH in the cytosol. MAR06714 (EC 1.2.1.3), encoded by ALDH3A2 or ALDH2 or ALDH1B1 or ALDH9A1 or ALDH7A1.
- 5-hydroxy-L-tryptophan + O2 → 5-hydroxy-N-formylkynurenine in the cytosol. MAR06716 (EC 1.13.11.52), encoded by IDO1 or IDO2.
- 5-hydroxy-N-formylkynurenine + H2O → 5-hydroxykynurenine + formate + H+ in the cytosol. MAR06717 (EC 3.5.1.9), encoded by AFMID.
- 5-hydroxykynurenine + H+ → 5-hydroxykynurenamine + CO2 in the cytosol. MAR06718 (EC 4.1.1.28), encoded by DDC.
- 5-hydroxykynurenamine + O2 → 4,6-dihydroxyquinoline + H+ + H2O2 + NH3 in the cytosol. MAR06719 (EC 1.4.3.4), encoded by MAOB or MAOA.
- salsolinol + SAM → H+ + N-methylsalsolinol + SAH in the cytosol. MAR06736 (EC 2.1.1.6), encoded by COMT or LRRC51 or TOMT. PMID 10556560, 8891913, 10556560, 8891913, 10556560, 8891913, 10556560, 8891913. Closed in the default model.
- salsolinol-1-carboxylate → 1,2-dehydrosalsolinol + CO2 + 2 H+ in the cytosol. MAR06740 (EC 4.1.1.28), encoded by DDC. PMID 10556560, 8891913, 10556560, 8891913, 10556560, 8891913, 10556560, 8891913.
- 6,7-dihydroxy-1,2,3,4-tetrahydroisoquinoline + H2O → dopamine + formaldehyde in the cytosol. MAR06807, no gene assigned. PMID 8891913. Closed in the default model.
- 5-S-glutathionyl-dopamine → dopamine-O-quinone + GSH in the cytosol. MAR06811 (EC 2.5.1.18), encoded by MGST1 or GSTO2 or GSTP1 or MGST2 or GSTT2 or GSTZ1 or GSTT2B or GSTM1 or GSTM5 or GSTM3 or MGST3 or GSTO1 or HPGDS or GSTM4 or GSTA4 or GSTA3 or GSTA5 or GSTK1 or GSTM2 or GSTA1 or GSTA2. PMID 9164836, 10903891. Closed in the default model.
- 3,5-diiodo-L-thyronine + NADPH ⇌ 3-monoiodo-L-thyronine + iodide + NADP+ in the endoplasmic reticulum. MAR06849 (EC 1.97.1.10), encoded by DIO2 or DIO1.
- 3,5-diiodo-L-thyronine + iodide + NADP+ ⇌ NADPH + triiodothyronine in the endoplasmic reticulum. MAR06841 (EC 1.97.1.10), encoded by DIO2 or DIO1.
- 2-carboxy-2,3-dihydro-5,6-dihydroxyindole + H+ → L-dopaquinone in the cytosol. MAR06875, no gene assigned. PMID 11744399. Closed in the default model.
- 5-S-cysteinyldopa → cysteine + L-dopaquinone in the cytosol. MAR06877, no gene assigned. PMID 8931873, 8819121, 8819121, 8931873, 8819121, 8931873. Closed in the default model.
- 5-S-glutathionyl-L-dopa → GSH + L-dopaquinone in the cytosol. MAR06883 (EC 2.5.1.18), encoded by MGST1 or GSTO2 or GSTP1 or MGST2 or GSTT2 or GSTZ1 or GSTT2B or GSTM1 or GSTM5 or GSTM3 or MGST3 or GSTO1 or HPGDS or GSTM4 or GSTA4 or GSTA3 or GSTA5 or GSTK1 or GSTM2 or GSTA1 or GSTA2. PMID 10903891, 10903891, 10903891, 10903891. Closed in the default model.
- O2 + phenylalanine → 2-phenylacetamide + CO2 + H2O in the cytosol. MAR07628 (EC 1.11.1.7), encoded by PRDX6 or EPX or PXDN or PXDNL or LPO. Closed in the default model.
- 2-phenylacetamide + H2O → H+ + NH3 + phenylacetate in the cytosol. MAR07756 (EC 3.5.1.4), encoded by FAAH2. Closed in the default model.
- ATP + CoA + phenylacetate → AMP + phenylacetyl-CoA + PPi in the cytosol. MAR08794, no gene assigned.
- glutamine + phenylacetyl-CoA → CoA + phenylacetylglutamine in the cytosol. MAR08795, no gene assigned.
- glycine + phenylacetyl-CoA → CoA + H+ + phenylacetylglycine in the cytosol. MAR08796 (EC 2.3.1.13), encoded by GLYAT. Closed in the default model.
- O2 + phenylalanine + tetrahydrobiopterin → 4alpha-hydroxytetrahydrobiopterin + tyrosine in the cytosol. MAR08539 (EC 1.14.16.1), encoded by PAH. Closed in the default model.
- 3,3-diiodo-L-thyronine + iodide + NADP+ → NADPH + triiodothyronine in the cytosol. MAR06826 (EC 1.97.1.10, 1.97.1.11), encoded by DIO3 or DIO2 or DIO1. Closed in the default model.
- iodide + NADP+ + triiodothyronine → NADPH + thyroxine in the cytosol. MAR06854 (EC 1.97.1.10), encoded by DIO2 or DIO1. Closed in the default model.
- 3,3-diiodo-L-thyronine + PAPS → 3,3-diiodo-L-thyronine-4-O-sulfate + H+ + PAP in the cytosol. MAR06829 (EC 2.8.2.-), encoded by NDST1 or UST or CHST10 or CHST8 or SULT4A1 or CHST5 or HS6ST1 or NDST4 or CHST4 or CHST7 or HS2ST1 or CHST9 or GAL3ST2 or NDST3 or NDST2 or HS6ST2 or SULT1B1 or CHST2 or GAL3ST3 or CHST6 or HS6ST3 or GAL3ST4 or SULT1C4 or SULT1C2. PMID 10199779, 9463486, 8767510, 11397879, 12039030. Closed in the default model.
- 3,3-diiodo-L-thyronine-4-O-sulfate + H2O → 3,3-diiodo-L-thyronine + H+ + sulfate in the cytosol. MAR06831 (EC 3.1.6.2), encoded by STS. PMID 8767510, 2765556, 7263841, 11861502, 3988241. Closed in the default model.
- 3,3-diiodo-L-thyronine + iodide + NADP+ → NADPH + reverse triiodthyronine in the cytosol. MAR06834 (EC 1.97.1.10), encoded by DIO2 or DIO1. Closed in the default model.
- PAPS + reverse triiodthyronine → 3,5,3-triiodothyronine-4-sulfate + H+ + PAP in the cytosol. MAR06838 (EC 2.8.2.-), encoded by SULT1B1 or SULT1C2. PMID 10199779, 9463486, 8767510, 11397879, 12039030. Closed in the default model.
- 3,5,3-triiodothyronine-4-sulfate + H2O → H+ + reverse triiodthyronine + sulfate in the cytosol. MAR06839 (EC 3.1.6.2), encoded by STS. PMID 3988241, 8767510, 2765556, 7263841, 11861502. Closed in the default model.
- 3,5-diiodo-L-thyronine + PAPS → 3,5-diiodo-L-thyronine-4-O-sulfate + H+ + PAP in the cytosol. MAR06844 (EC 2.8.2.-), encoded by SULT1B1 or SULT1C2. PMID 10199779, 9463486, 8767510, 11397879, 12039030. Closed in the default model.
- 3,5-diiodo-L-thyronine-4-O-sulfate + H2O → 3,5-diiodo-L-thyronine + H+ + sulfate in the cytosol. MAR06845 (EC 3.1.6.2), encoded by STS. PMID 3988241, 8767510, 2765556, 7263841, 11861502. Closed in the default model.
- 3-monoiodo-L-thyronine + PAPS → 3-monoiodo-L-thyronine-4-O-sulfate + H+ + PAP in the cytosol. MAR06850 (EC 2.8.2.-), encoded by SULT1B1 or SULT1C2. PMID 10199779, 9463486, 8767510, 11397879, 12039030. Closed in the default model.
- 3-monoiodo-L-thyronine-4-O-sulfate + H2O → 3-monoiodo-L-thyronine + H+ + sulfate in the cytosol. MAR06851 (EC 3.1.6.2), encoded by STS. PMID 3988241, 8767510, 2765556, 7263841, 11861502. Closed in the default model.